Starch and sucrose metabolism in an organism or community that the file does not name
Subsystem of SRR9206459.asm1 (Gibbons-Lab/2021_microbiome_course_data), a genome-scale metabolic model of an organism or community that the file does not name. It holds 10 reactions and 11 genes.
The model file names no subsystems; reactions are grouped by the subsystem or pathway that their identifiers have in BiGG, VMH, KEGG or MetaCyc, so a group may be only a fragment of its pathway.

- Cellobiose + H2O <-> 2 D-Glucose in the cytosol. Beta-glucosidase (EC 3.2.1.21, 3.2.1.74), encoded by k141_48_360 or k141_61_69.
- H2O + Maltose 6'-phosphate <-> D-Glucose 6-phosphate + D-Glucose in the cytosol. Maltose 6  phosphate glucosidase (EC 3.2.1.122), no gene assigned.
- ATP + Cellobiose + H2O -> ADP + D-Glucose 6-phosphate + D-Glucose + H+ in the cytosol. Beta-glucoside kinase, encoded by k141_48_497.
- ATP + Maltose <-> ADP + H+ + Alpha-maltose 1-phosphate in the cytosol. RXN-12960, encoded by k141_8_24.
- 2 Alpha-maltose 1-phosphate -> Glycogen 4 units linear glucan + 2 Phosphate in the cytosol. Maltosyltransferase  4 units specific, no gene assigned.
- Glycogen 4 units linear glucan -> Branching glycogen 4 units in the cytosol. 1 4 alpha glucan branching enzyme  glyg4n   bglyg4n, no gene assigned.
- Branching glycogen 4 units -> Glycogen 4 units linear glucan in the cytosol. Glycogen debranching enzyme  bglyg4n   glyg4n, encoded by k141_50_424.
- Branching glycogen 4 units + H2O -> Maltotetraose in the cytosol. Isoamylase, encoded by k141_50_424.
- H2O + Maltose -> 2 D-Glucose in the cytosol. Alpha glucosidase (EC 3.2.1.20), encoded by k141_29_184 or k141_50_138 or k141_8_16 or k141_8_24 or k141_8_25 or k141_8_26.
- Maltose + Phosphate -> H2O + Maltose 6'-phosphate in the cytosol. MNXR86162, encoded by k141_52_43.